224914.11 (emmamglass/ProbioticsAndWomensHealth), a genome-scale metabolic model of Brucella melitensis bv. 1 str. 16M: subsystems with one or two reactions
The model file names no subsystems; reactions are grouped by the subsystem or pathway that their identifiers have in BiGG, VMH, KEGG or MetaCyc, so a group may be only a fragment of its pathway.
Gene identifiers with a prefix, such as bmel:DK63_2183, appear to be sequence matches in KEGG and can belong to other species.

Carbon fixation pathways in prokaryotes
- (E)-3-carboxybut-2-enoyl-CoA + H2O <=> L-Citramalyl-CoA in the cytosol. (3S)-citramalyl-CoA hydro-lyase (mesaconyl-C4-CoA-forming) (EC 4.2.1.153), encoded by bmel:DK63_2183.
- NADP + Propionyl-CoA <=> NADPH + H+ + Acrylyl-CoA in the cytosol. Propanoyl-Coa:Nadp+ 2-Oxidoreductase, Nucleus (EC 1.3.1.-, 1.3.1.84), encoded by niy:FQ775_13560.

4-hydroxyphenylacetate degradation
- 4-Hydroxy-2-ketopimelate <=> Pyruvate + 4-Oxobutanoate in the cytosol. 4-Hydroxy-2-Oxo-Heptandioate Succinate Semialdehyde-Lyase (Pyruvate-Forming) (EC 4.1.2.-, 4.1.2.52), encoded by bmel:DK63_294 or rua:D1823_21430 or bme:BMEII0139 or bov:BOV_0835.

cyanate degradation
- H+ + H2CO3 <=> H2O + CO2 in the cytosol. Carbonic acid hydro-lyase (EC 4.2.1.1), encoded by bme:BMEI0222 or bmel:DK63_2741 or npn:JI59_07570.

Polyketide sugar unit biosynthesis
- dTDP-3-oxo-4,6-dideoxy-D-glucose + L-Glutamate <=> dTDP-3-amino-3,4,6-trideoxy-D-glucose + 2-Oxoglutarate in the cytosol. Dtdp-3-Amino-3,4,6-Trideoxy-D-Glucose:2-Oxoglutarate Aminotransferase (EC 2.6.1.-), encoded by acti:UA75_17820.

glycerol degradation V
- Phosphoenolpyruvate + Glycerone => Pyruvate + Glycerone-phosphate in the cytosol. Phosphoenolpyruvate:glycerone phosphotransferase (EC 2.7.1.121), encoded by tpro:Ga0080559_TMP3676 or bmel:DK63_1029 or bmel:DK63_1028 or arca:HC352_05765 or bme:BMEI0398 or bmel:DK63_1026.

Sphingolipid metabolism
- Sulfatide + H2O <=> Cerebroside + Sulfate + H+ in the cytosol. Sulfatide sulfohydrolase (EC 3.1.6.1, 3.1.6.8), encoded by meku:HUW50_24170 or vir:X953_15095.
- 5-acetamido-3,5-dideoxy-D-glycero-beta-D-galacto-non-2-ulopyranosonate + Cerebroside <=> GM4 + H2O in the cytosol. Acylneuraminyl hydrolase (EC 3.2.1.18), encoded by grw:FTO74_06220.

Steroid hormone biosynthesis
- Estrone 3-sulfate + H2O => Estrone + Sulfate + H+ in the cytosol. Estrone 3-sulfate sulfohydrolase (EC 3.1.6.1, 3.1.6.2), encoded by meku:HUW50_24170 or vir:X953_15095.

Penicillin and cephalosporin biosynthesis
- Penam + H2O <=> Carboxylic acid + 6-Aminopenicillanate in the cytosol. Penicillin amidohydrolase (EC 3.5.1.11), encoded by bmf:BAB2_1048 or bme:BMEII0212.

acetyl-CoA fermentation to butanoate II
- 3-Hydroxybutanoyl-CoA + NADP <=> Acetoacetyl-CoA + NADPH + H+ in the cytosol. (S)-3-Hydroxybutanoyl-CoA:NADP+ oxidoreductase (EC 1.1.1.157, 1.1.1.36), encoded by bme:BMEI0099 or bme:BMEII0215 or bme:BMEII1020.

pyruvate fermentation to acetate and lactate I
- NAD + CoA + Pyruvate <=> NADH + CO2 + Acetyl-CoA in the cytosol. Pyruvate Dehydrogenase (EC 1.2.1.-, 1.2.1.M10, 1.2.4.1), encoded by bme:BMEI0857 or bme:BMEII0060 or bme:BMEI0855 or bme:BMEI0145 or bme:BMEII0218 or bme:BMEI0856 or bme:BMEI0854 or por:APT59_12140 or bme:BMEII0745 or bme:BMEII0744.

superpathway of cytosolic glycolysis (plants), pyruvate dehydrogenase and TCA cycle
- NAD + CoA + 2-Oxoglutarate <=> Succinyl-CoA + NADH + CO2 in the cytosol. 2-Oxoglutarate dehydrogenase complex (EC 1.2.1.M9, 1.2.4.2, 1.8.1.4), encoded by bme:BMEI0857 or bme:BMEI0140 or bme:BMEI0141 or bme:BMEI0145 or bme:BMEII0745 or bme:BMEII0744.

gallate degradation II
- Gallate + O2 => 2-Pyrone-4,6-dicarboxylate + H2O + H+ in the cytosol. Gallate:oxygen 3,4-oxidoreductase (decyclizing) (EC 1.13.11.3), encoded by bmel:DK63_2612 or bme:BMEII0636.

enterobacterial common antigen biosynthesis
- Undecaprenylphosphate + UDP-N-acetylglucosamine <=> Undecaprenyl diphospho N-acetyl-glucosamine + UMP in the cytosol. Udp-N-Acetyl-D-Glucosamine:Undecaprenyl-Phosphate N-Acetyl-D-Glucosamine Phosphotransferase (EC 2.7.8.33), encoded by pswu:SY83_10875 or bmel:DK63_2409 or ffa:FFWV33_16615.

superpathway of (Kdo)2-lipid A biosynthesis
- D-Ribulose5-phosphate <=> D-Arabinose5-phosphate in the cytosol. D-Arabinose-5-Phosphate Aldose-Ketose-Isomerase (EC 5.3.1.13), encoded by bmel:DK63_2098.

Retinol metabolism
- Retinol + NAD <=> Retinal + NADH + H+ in the cytosol. Retinol Dehydrogenase (EC 1.1.1.1, 1.1.1.105), encoded by bme:BMEI0925 or bmel:DK63_1739 or atu:Atu1595 or bme:BMEI1819 or bme:BMEII0553 or bme:BMEI1114 or bme:BMEII0867.

Biosynthesis of ansamycins
- Aminofructose 6-phosphate + ribose-5-phosphate <=> Iminoerythrose 4-phosphate + Sedoheptulose7-phosphate in the cytosol. 1-deoxy-1-imino-D-erythrose 4-phosphate synthase (EC 2.2.1.1), encoded by apv:Apar_0129 or bme:BMEI0311.

Aminoacyl-tRNA biosynthesis
- Glu-tRNA(Gln) + H2O + ATP + L-Glutamine <=> Gln-tRNA(Gln) + ADP + Phosphate + L-Glutamate + H+ in the cytosol. Glu-Trna(Gln):L-Glutamine Amido-Ligase(Adp-Forming) (EC 6.3.5.7), encoded by bmel:DK63_43 or bme:BMEII0289 or bme:BMEII0675 or bme:BMEII0674 or bme:BMEI1068.
- Asn-tRNA(Asn) + ADP + Phosphate + L-Glutamate + 2 H+ <=> Asp-tRNA(Asn) + H2O + ATP + L-Glutamine in the cytosol. Asp-tRNA(Asn):L-glutamine amido-ligase (ADP-forming) (EC 6.3.5.6), encoded by bmel:DK63_43 or bme:BMEII0289 or bme:BMEII0675 or bme:BMEII0674 or bme:BMEI1068.

molybdenum cofactor biosynthesis
- Molybdopterin + ATP <=> 5'-O-{[({[(5aR,8R,9aR)-2-amino-4-oxo-6-sulfanyl-7-sulfido-3,5,5a,8,9a,10-hexahydro-4H-pyrano[3,2-g]pteridin-8-yl]methoxy}phosphinato)oxy]phosphinato}adenosine + PPi in the cytosol. ATP:molybdopterin adenylyltransferase (EC 2.7.7.75), encoded by rpne:NCTC8284_03738 or bme:BMEII0773.
- Molybdate + 5'-O-{[({[(5aR,8R,9aR)-2-amino-4-oxo-6-sulfanyl-7-sulfido-3,5,5a,8,9a,10-hexahydro-4H-pyrano[3,2-g]pteridin-8-yl]methoxy}phosphinato)oxy]phosphinato}adenosine + H+ <=> Mo-molybdopterin + H2O + AMP in the cytosol. Adenylyl-Molybdopterin:Molybdate Molybdate Transferase (Amp-Forming) (EC 2.10.1.1), encoded by jas:FJQ89_12780 or iva:Isova_2221 or bme:BMEI0841 or ocd:FHY55_02175 or lxl:KDY119_02433 or aai:AARI_04680.

Kdo transfer to lipid IVA III (Chlamydia)
- CMP-KDO + kdo2-lipid iva <=> Kdo3-lipid IVA + CMP + H+ in the cytosol. Cmp-3-Deoxy-D-Manno-Oct-2-Ulosonate:(Kdo)2-Lipid Iva 3-Deoxy-D-Manno-Oct-2-Ulosonate Transferase [(2->8) Glycosidic Bond-Forming] (EC 2.4.99.14), encoded by hdt:HYPDE_36528 or fil:BN1229_v1_0159 or bme:BMEII1029.

Ethylbenzene degradation
- Benzoyl acetyl-CoA + CoA <=> Benzoyl-CoA + Acetyl-CoA in the cytosol. R05506 (EC 2.3.1.-, 2.3.1.16), encoded by bmf:BAB2_0606.

Biosynthesis of siderophore group nonribosomal peptides
- Isochorismate + H2O <=> 2,3-Dihydroxy-2,3-dihydrobenzoate + Pyruvate in the cytosol. Isochorismate pyruvate-hydrolase (EC 3.3.2.1), encoded by bme:BMEII0079.
- NAD + 2,3-Dihydroxy-2,3-dihydrobenzoate => 2,3-Dihydroxybenzoate + NADH + H+ in the cytosol. (2S,3S)-2,3-dihydro-2,3-dihydroxybenzoate:NAD+ oxidoreductase (EC 1.3.1.28), encoded by bmel:DK63_3165.

superpathway of seleno-compound metabolism
- O-Acetyl-L-serine + Selenide <=> Selenocysteine + Acetate in the cytosol. O3-Acetyl-L-serine acetate-lyase (adding hydrogen sulfide) (EC 2.5.1.47), encoded by thap:FNC98_15825 or pfla:Pflav_073950 or bme:BMEI0933 or bmel:DK63_1333.

nylon-6 oligomer degradation
- N-(6-Aminohexanoyl)-6-aminohexanoate + H2O <=> 2 Epsilcapramine in the cytosol. N-(6-Aminohexanoyl)-6-aminohexanoate amidohydrolase (EC 3.5.1.46), encoded by ag:BAA05087.

Lipoic acid metabolism
- Apoprotein + Octanoyl-ACP <=> Protein N6-(octanoyl)lysine + H+ + ACP in the cytosol. octanoyl-[acp]:protein N6-octanoyltransferase (EC 2.3.1.181), encoded by bme:BMEII0678 or pgn:PGN_1131.

Phosphonate and phosphinate metabolism
- Demethylphosphinothricin + Acetyl-CoA <=> N-Adpt + CoA + H+ in the cytosol. acetyl-CoA:demethylphosphinothricin N-acetyltransferase (EC 2.3.1.-, 2.3.1.183), encoded by svc:STVA_27230 or ag:CAA35093.

beta-alanine biosynthesis II
- ATP + CoA + Propionate => PPi + AMP + H+ + Propionyl-CoA in the cytosol. Propionate--Coa Ligase (EC 6.2.1.1, 6.2.1.17), encoded by taq:TO73_1447 or bme:BMEII0815 or bex:A11Q_1634 or rlt:Rleg2_3922 or pcon:B0A89_14370 or bme:BMEI0238 or bme:BMEI0307.

Synthesis and degradation of ketone bodies
- (R)-3-Hydroxybutanoate + NAD <=> NADH + H+ + Acetoacetate in the cytosol. 3-Hydroxybutanoate:Nad+ Oxidoreductase, Glyoxysome (EC 1.1.1.30), encoded by fha:CDV26_10570 or bmel:DK63_1164.
- HMG-CoA => Acetyl-CoA + Acetoacetate in the cytosol. Hydroxymethylglutaryl Coenzyme A Lyase (EC 4.1.3.4), encoded by bme:BMEI1926.

base-degraded thiamine salvage
- NH3 + Toxopyrimidine => (4-amino-2-methylpyrimidin-5-yl)methanaminium + H2O + H+ in the cytosol. 4-amino-5-aminomethyl-2-methylpyrimidine aminohydrolase (EC 3.5.99.2), encoded by bme:BMEI1738.

unsaturated, even numbered fatty acid beta-oxidation
- 3-Hydroxybutanoyl-CoA <=> H2O + Crotonyl-CoA in the cytosol. Atech2 (EC 4.2.1.119, 4.2.1.17, 4.2.1.55), encoded by dex:HWD60_13890 or bmf:BAB2_1046 or bmel:DK63_1546 or bmel:DK63_214 or bmi:BMEA_B0222.

Polycyclic aromatic hydrocarbon degradation
- Phthalate-4,5-cis-dihydrodiol + NAD => 4,5-Dihydroxyphthalate + NADH + H+ in the cytosol. Cis-4,5-Dihydroxycyclohexa-1(6),2-Diene-1,2-Dicarboxylate:Nad+ Oxidoreductase (EC 1.3.1.64), encoded by miv:C4E04_17825.
- 1-Hydroxy-2-naphthoate + NADH + O2 + 2 H+ => 1,2-Naphthalenediol + H2O + NAD + CO2 in the cytosol. 1-Hydroxy-2-Naphthoate,Nadh:Oxygen Oxidoreductase (2-Hydroxylating, Decarboxylating) (EC 1.14.13.1, 1.14.13.135), encoded by bmi:BMEA_A0786.

Glycosphingolipid biosynthesis - ganglio series
- GM2 + H2O <=> N-Acetyl-beta-D-galactosamine + GM3 in the cytosol. N-Acetyl-D-galactosaminyl-(N-acetylneuraminyl)-D-galactosyl-D- glucosylceramide N-acetylhexosaminohydrolase (EC 3.2.1.52), encoded by gdj:Gdia_1396 or ark:D6B99_12610.

Dioxin degradation
- SALC + NADH + O2 + 2 H+ => H2O + NAD + CO2 + Catechol in the cytosol. Salicylate Nadh Oxygen Oxidoreductase 1 Hydroxylating Decarboxylating (EC 1.14.13.1), encoded by bmi:BMEA_A0786.

Biosynthesis of vancomycin group antibiotics
- dTDP-3-amino-2,3,6-trideoxy-D-threo-hexopyranos-4-ulose + S-Adenosyl-L-methionine => dTDP-3-amino-2,3,6-trideoxy-C-methyl-D-erythro-hexopyranos-4-ulose + S-Adenosyl-homocysteine + H+ in the cytosol. rxn04476, encoded by acta:C1701_01585 or nal:B005_1439.

N-Glycan biosynthesis
- Dolichyl phosphate + H+ + GDP-mannose <=> Dolichyl phosphate D-mannose + GDP in the cytosol. GDPmannose:dolichyl-phosphate O-beta-D-mannosyltransferase (EC 2.4.1.83), encoded by cyn:Cyan7425_2509.

D-Arginine and D-ornithine metabolism
- D-Arginine + 2-Oxo acid <=> 2-Oxo-5-guanidinopentanoate + D-Amino acid in the cytosol. D-Arginine:2-oxoglutarate aminotransferase (EC 2.6.1.21), encoded by bme:BMEII0363.
- D-Ornithine + 2-Oxo acid <=> 2-Oxo-5-aminovalerate + D-Amino acid in the cytosol. D-Ornithine:2-oxoglutarate aminotransferase (EC 2.6.1.21), encoded by bme:BMEII0363.

Ether lipid metabolism
- Plasmenylethanolamine + H2O <=> 2-Acyl-1-(1-alkenyl)-sn-glycero-3-phosphate + H+ + Aminoethanol in the cytosol. R07385 (EC 3.1.4.4), encoded by pve:UC34_13150.

citrate lyase activation
- ATP + Dephospho-CoA <=> 2'-(5''-triphosphoribosyl)-3'-dephospho-CoA + Adenine in the cytosol. Atp:3'-Dephospho-Coa 5-Triphosphoribosyltransferase (EC 2.4.2.52, 2.7.8.25), encoded by auh:AWM75_07060.

L-leucine degradation I
- NAD + CoA + 4MOP <=> Isovaleryl-CoA + NADH + CO2 in the cytosol. 4-Methyl-2-Oxopentanoate:Nad+ Oxidoreductase (Coa-Mehtylpropanoylating) (EC 1.2.1.25), no gene assigned.

iron reduction and absorption
- 2 Fe2+ [extracellular] <=> 2 Fe2+ [cytosol]. RXN-9458.ce, no gene assigned.

L-lysine biosynthesis I
- Pyruvate + L-Aspartate4-semialdehyde => Dihydrodipicolinate + 2 H2O + H+ in the cytosol. L-Aspartate-4-Semialdehyde Hydro-Lyase (Adding Pyruvate And Cyclizing) (EC 4.2.1.52), no gene assigned.

nitrite-dependent anaerobic methane oxidation
- 2 NO <=> O2 + N2 in the cytosol. R09996, no gene assigned.

1,3-propanediol biosynthesis (engineered)
- D-Glucose [extracellular] + H+ [extracellular] <=> D-Glucose [cytosol] + H+ [cytosol]. D-glucose transport in via proton symport, no gene assigned.